# De Novo Triacylglycerol Biosynthesis TG(i-21:0/i-12:0/a-17:0) (PW166439)

Organism: Bos taurus
Category: Metabolic
Propagated by homology from PW042149

## Description
A triglyceride (TG, triacylglycerol, TAG, or triacylglyceride) is an ester derived from glycerol and three fatty acids. Triglycerides are the main constituents of body fat in humans and other animals, as well as vegetable fat. They are also present in the blood to enable the bidirectional transference of adipose fat and blood glucose from the liver, and are a major component of human skin oils. (Wikipedia) De novo biosynthesis of triglycerides is also known as the phosphatidic acid pathway, and it is mainly associated with the liver and adipose tissue. All membrane-localized enzymes are coloured dark green in the image. First, dihydroxyacetone phosphate (or glycerone phosphate) from glycolysis is used by the cytosolic enzyme glycerol-3-phosphate dehydrogenase [NAD(+)] to synthesize sn-glycerol 3-phosphate. Second, the mitochondrial outer membrane enzyme glycerol-3-phosphate acyltransferase esterifies an acyl-group to the sn-1 position of sn-glycerol 3-phosphate to form 1-acyl-sn-glycerol 3-phosphate (lysophosphatidic acid or LPA). The next three steps are localized to the endoplasmic reticulum membrane. The enzyme 1-acyl-sn-glycerol-3-phosphate acyltransferase converts LPA into phosphatidic acid (1,2-diacyl-sn-glycerol 3-phosphate) by esterifying an acyl-group to the sn-2 position of the glycerol backbone. Next, magnesium-dependent phosphatidate phosphatase catalyzes the conversion of phosphatidic acid into diacylglycerol. Last, the enzyme diacylglycerol O-acyltransferase synthesizes triacylglycerol from diacylglycerol and a fatty acyl-CoA.

## Reactions among these elements
1. Dihydroxyacetone phosphate + NADH => Glycerol 3-phosphate + NAD; enzyme: Glycerol-3-phosphate dehydrogenase [NAD(+)], cytoplasmic (GPD1)
2. Isoheneicosanoyl-CoA + Glycerol 3-phosphate => Coenzyme A + LysoPA(i-21:0/0:0); enzyme: Glycerol-3-phosphate acyltransferase (GNPAT)
3. LysoPA(i-21:0/0:0) + Isododecanoyl-CoA => Coenzyme A + PA(i-21:0/i-12:0); enzyme: 1-Acyl-sn-glycerol-3-phosphate acyltransferase (AGPAT1)
4. PA(i-21:0/i-12:0) + Water => DG(i-21:0/i-12:0/0:0) + Phosphate; enzyme: Phosphatidate phosphatase
5. DG(i-21:0/i-12:0/0:0) + Anteisoheptadecanoyl-CoA => TG(i-21:0/i-12:0/a-17:0) + Coenzyme A; enzyme: Diacylglycerol O-acyltransferase

## Proteins
Glycerol-3-phosphate dehydrogenase [NAD(+)], cytoplasmic (GPD1, Q5EA88)

## Metabolites
Anteisoheptadecanoyl-CoA; Coenzyme A; DG(i-21:0/i-12:0/0:0); Dihydroxyacetone phosphate; Glycerol 3-phosphate; Hydrogen Ion; Isododecanoyl-CoA; Isoheneicosanoyl-CoA; LysoPA(i-21:0/0:0); NAD; NADH; PA(i-21:0/i-12:0); Phosphate; TG(i-21:0/i-12:0/a-17:0); Water